1316412.3 (emmamglass/Bacterial_Pathogens_GENRE_Database): Fructose and mannose metabolism
Organism: Streptococcus sp. HSISS3
9 reactions and 15 genes.
The model file names no subsystems; reactions are grouped by the subsystem or pathway that their identifiers have in BiGG, VMH, KEGG or MetaCyc, so a group may be only a fragment of its pathway.
The model names genes by KEGG entries, such as strs:SSAL8618_01825. These are probably homologs, not this organism's own genes.

- beta-D-Mannose + Protein N-pros-phosphohistidine ⇌ D-mannose-6-phosphate + Protein histidine in the cytosol. Protein-N(pai)-phosphohistidine:sugar N(pai)-phosphotransferase (EC 2.7.1.69), encoded by strs:SSAL8618_01825 or seqi:A6J79_04515 or lpq:AF91_15385 or ssah:HSISS4_00256 or strs:SSAL8618_01830 or ssr:SALIVB_0328 or seqi:A6J79_04545.
- D-mannose-6-phosphate ⇌ 6-O-phosphonato-beta-D-fructofuranose in the cytosol. D-mannose-6-phosphate aldose-ketose-isomerase (EC 5.3.1.8), encoded by strs:SSAL8618_06655.
- ATP + D-Fructose ⇌ ADP + H+ + 6-O-phosphonato-beta-D-fructofuranose in the cytosol. ATP:D-fructose 6-phosphotransferase (EC 2.7.1.1, 2.7.1.4), encoded by stj:SALIVA_1803.
- D-Fructose + Protein N-pros-phosphohistidine ⇌ D-fructose-1-phosphate + Protein histidine in the cytosol. Protein-N(pai)-phosphohistidine:sugar N(pai)-phosphotransferase (EC 2.7.1.69), encoded by ssr:SALIVB_0402.
- D-fructose-1-phosphate ⇌ D-Glyceraldehyde + Glycerone-phosphate in the cytosol. D-Fructose 1-phosphate D-glyceraldehyde-3-phosphate-lyase (EC 4.1.2.13), encoded by ssr:SALIVB_2030.
- ATP + D-fructose-1-phosphate ⇌ ADP + H+ + D-fructose-1,6-bisphosphate in the cytosol. Fructose-1-Phosphate Kinase (EC 2.7.1.56), encoded by ssr:SALIVB_0401.
- D-Mannitol + Protein N-pros-phosphohistidine ⇌ 1-O-phosphonato-D-mannitol + Protein histidine in the cytosol. Protein-N(pai)-phosphohistidine:sugar N(pai)-phosphotransferase (EC 2.7.1.69), encoded by dat:HRM2_08670.
- D-Mannose1-phosphate + GTP → PPi + GDP-mannose in the cytosol. Mannose-1-Phosphate Guanylyltransferase (EC 2.7.7.13), encoded by ful:C4N20_04100.
- Levan + H2O ⇌ D-Fructose in the cytosol. beta-D-Fructan fructohydrolase (EC 3.2.1.80), encoded by ssah:HSISS4_01163.